One subsystem of CL_bin_1_pep (JianfengLiu1/Biohydrogen_GEMs_iMeta), a genome-scale metabolic model of an organism or community that the file does not name: 12 reactions and 12 genes.
The model file names no subsystems; reactions are grouped by the subsystem or pathway that their identifiers have in BiGG, VMH, KEGG or MetaCyc, so a group may be only a fragment of its pathway.

reaction | equation | compartment | EC | gene rule | PMID
Alkaline phosphatase  Dihydroneopterin | 2-Amino-4-hydroxy-6-(erythro-1,2,3-trihydroxypropyl)dihydropteridine triphosphate + 3 H2O -> Dihydroneopterin + 2 H+ + 3 Phosphate | cytosol | 3.1.3.1 | CL_bin_1_GM001708 | -
Folate reductase | Folate + NADPH + H+ -> 7,8-Dihydrofolate + NADP+ | cytosol | 1.5.1.3 | CL_bin_1_GM000820 | -
Formimidoyltransferase cyclodeaminase reversible | 5-Formiminotetrahydrofolate + 2 H+ -> 5,10-Methenyltetrahydrofolate + Ammonium | cytosol | 4.3.1.4 | CL_bin_1_GM000476 or CL_bin_1_GM000477 | -
Methenyltetrahydrofolate cyclohydrolase | H2O + 5,10-Methenyltetrahydrofolate <-> 10-Formyltetrahydrofolate + H+ | cytosol | 1.5.1.15, 3.5.4.9 | CL_bin_1_GM000477 or CL_bin_1_GM000853 or CL_bin_1_GM002113 | -
Methylenetetrahydrofolate dehydrogenase (NADP) | 5,10-Methylenetetrahydrofolate + NADP+ <-> 5,10-Methenyltetrahydrofolate + NADPH | cytosol | 1.5.1.5 | CL_bin_1_GM000853 | -
Tetrahydrofolate aminomethyltransferase | H2O + 5,10-Methenyltetrahydrofolate -> 5-Formyltetrahydrofolate + H+ | cytosol | 2.1.2.10 | CL_bin_1_GM001600 | -
Aminomethyltransferase | 5-Formyltetrahydrofolate + H+ -> H2O + 5,10-Methenyltetrahydrofolate | cytosol | 2.1.2.10 | - | -
Formate-tetrahydrofolate ligase | ATP + Formate + 5,6,7,8-Tetrahydrofolate -> 10-Formyltetrahydrofolate + ADP + Phosphate | cytosol | 6.3.4.3 | CL_bin_1_GM002113 | -
Glycine Cleavage System | Glycine + NAD+ + 5,6,7,8-Tetrahydrofolate -> CO2 + 5,10-Methylenetetrahydrofolate + NADH + Ammonium | cytosol | 1.4.4.2, 1.8.1.4, 2.1.2.10 | CL_bin_1_GM000652 or CL_bin_1_GM001746 | -
5 10 methylenetetrahydrofolatereductase  NADPH | 2 H+ + 5,10-Methylenetetrahydrofolate + NADPH -> 5-Methyltetrahydrofolate + NADP+ | cytosol | 1.5.1.20 | CL_bin_1_GM000783 | -
2-amino-4-hydroxy-6-hydroxymethyldihydropteridine diphosphokinase | 2 Amino 4 hydroxy 6 hydroxymethyl 7 8 dihydropteridine + ATP -> 2 Amino 4 hydroxy 6 hydroxymethyl 7 8 dihydropteridine diphosphate + AMP + H+ | cytosol | - | CL_bin_1_GM000557 | -
Dihydropteroate synthase | 2 Amino 4 hydroxy 6 hydroxymethyl 7 8 dihydropteridine diphosphate + 4-Aminobenzoate -> Dihydropteroate + Diphosphate | cytosol | 2.5.1.15 | CL_bin_1_GM000873 | -

Genes: CL_bin_1_GM001708, CL_bin_1_GM000873, CL_bin_1_GM000820, CL_bin_1_GM000476, CL_bin_1_GM000477, CL_bin_1_GM002113, CL_bin_1_GM000652, CL_bin_1_GM001746, CL_bin_1_GM000557, CL_bin_1_GM000853, CL_bin_1_GM000783, CL_bin_1_GM001600

Subsystem: Folate Metabolism